Path2Models BMID000000141078: genome-scale metabolic model of Sanguibacter keddieii (strain ATCC 51767 / DSM 10542 / NCFB 3025 / ST-74)
Generated automatically from KEGG and MetaCyc with the SuBliMinaL Toolbox for the Path2Models project (PMID 24180668). The file also holds 1815 placeholder transport steps without genes, one for each metabolite, which are not listed.

The model has 1789 reactions, 3564 metabolites and 1345 genes. Metabolites by compartment: intracellular 1766, extracellular 1765, biomass 33.
The model assigns no subsystems; reactions are grouped by the KEGG pathway of their KEGG reaction, so a group may be only a fragment of its pathway. Arrows are two-way because the pipeline did not curate directions.

Subsystems (reactions, genes):
- Reactions with no subsystem: 715, 437
- Purine metabolism: 76, 123
- Pyrimidine metabolism: 72, 73
- Arginine and proline metabolism: 50, 64
- Glycolysis / Gluconeogenesis: 45, 80
- Pyruvate metabolism: 43, 70
- Amino sugar and nucleotide sugar metabolism: 39, 62
- Fatty acid biosynthesis: 36, 16
- Pentose phosphate pathway: 32, 47
- Starch and sucrose metabolism: 32, 54
- Methane metabolism: 31, 68
- Cysteine and methionine metabolism: 31, 39
- Glycine, serine and threonine metabolism: 30, 52
- Phenylalanine, tyrosine and tryptophan biosynthesis: 29, 43
- Alanine, aspartate and glutamate metabolism: 28, 53
- Citrate cycle (TCA cycle): 26, 46
- Carbon fixation pathways in prokaryotes: 26, 51
- One carbon pool by folate: 26, 30
- Aminoacyl-tRNA biosynthesis: 26, 52
- Galactose metabolism: 25, 34
- Valine, leucine and isoleucine biosynthesis: 24, 22
- Fructose and mannose metabolism: 22, 41
- Pantothenate and CoA biosynthesis: 22, 37
- Folate biosynthesis: 22, 21
- Glyoxylate and dicarboxylate metabolism: 21, 36
- Nicotinate and nicotinamide metabolism: 21, 23
- Carbon fixation in photosynthetic organisms: 20, 31
- Terpenoid backbone biosynthesis: 20, 27
- Glycerophospholipid metabolism: 20, 30
- Streptomycin biosynthesis: 19, 17
- Porphyrin and chlorophyll metabolism: 19, 25
- Vitamin B6 metabolism: 18, 15
- Fatty acid degradation: 17, 18
- Tyrosine metabolism: 17, 16
- Pentose and glucuronate interconversions: 16, 20
- Butanoate metabolism: 16, 29
- Lysine biosynthesis: 16, 24
- Peptidoglycan biosynthesis: 16, 26
- Phenylalanine metabolism: 16, 13
- Propanoate metabolism: 15, 16
- Ubiquinone and other terpenoid-quinone biosynthesis: 15, 14
- Valine, leucine and isoleucine degradation: 14, 20
- Fatty acid elongation: 13, 7
- Benzoate degradation: 13, 9
- Nitrogen metabolism: 12, 32
- Histidine metabolism: 12, 27
- Riboflavin metabolism: 12, 14
- Cyanoamino acid metabolism: 11, 28
- Glycerolipid metabolism: 11, 29
- Biosynthesis of unsaturated fatty acids: 10, 10
- Tryptophan metabolism: 10, 10
- alpha-Linolenic acid metabolism: 10, 5
- beta-Alanine metabolism: 9, 9
- Selenocompound metabolism: 9, 12
- Thiamine metabolism: 9, 8
- Glutathione metabolism: 8, 14
- Biotin metabolism: 8, 5
- Ascorbate and aldarate metabolism: 7, 6
- D-Glutamine and D-glutamate metabolism: 7, 21
- Dioxin degradation: 7, 4
- Chloroalkane and chloroalkene degradation: 7, 4
- Inositol phosphate metabolism: 6, 7
- Lipoic acid metabolism: 6, 4
- Steroid degradation: 6, 0
- Lysine degradation: 5, 5
- Taurine and hypotaurine metabolism: 5, 12
- C5-Branched dibasic acid metabolism: 5, 9
- Styrene degradation: 5, 3
- Xylene degradation: 5, 4
- Sphingolipid metabolism: 5, 5
- Aminobenzoate degradation: 5, 3
- Carotenoid biosynthesis: 5, 2
- Polyketide sugar unit biosynthesis: 4, 8
- Polycyclic aromatic hydrocarbon degradation: 4, 3
- Biosynthesis of type II polyketide products: 4, 4
- Sulfur metabolism: 3, 10
- Glucosinolate biosynthesis: 3, 4
- Atrazine degradation: 3, 3
- Isoquinoline alkaloid biosynthesis: 3, 4
- Butirosin and neomycin biosynthesis: 3, 7
- Retinol metabolism: 3, 5
- Sesquiterpenoid and triterpenoid biosynthesis: 3, 1
- Geraniol degradation: 2, 1
- Penicillin and cephalosporin biosynthesis: 2, 4
- Novobiocin biosynthesis: 2, 5
- Tropane, piperidine and pyridine alkaloid biosynthesis: 2, 2
- Phosphonate and phosphinate metabolism: 2, 2
- D-Alanine metabolism: 2, 6
- Naphthalene degradation: 2, 2
- Ethylbenzene degradation: 2, 3
- Glycosphingolipid biosynthesis - ganglio series: 2, 2
- Glycosaminoglycan degradation: 2, 2
- Phenylpropanoid biosynthesis: 2, 13
- Steroid biosynthesis: 2, 1
- Synthesis and degradation of ketone bodies: 1, 1
- Biosynthesis of siderophore group nonribosomal peptides: 1, 2
- Chlorocyclohexane and chlorobenzene degradation: 1, 1
- Benzoxazinoid biosynthesis: 1, 3
- Biosynthesis of vancomycin group antibiotics: 1, 2
- Toluene degradation: 1, 1
- Tetracycline biosynthesis: 1, 1
- Aflatoxin biosynthesis: 1, 1
- Ether lipid metabolism: 1, 1
- Zeatin biosynthesis: 1, 1
- Lipopolysaccharide biosynthesis: 1, 2
- N-Glycan biosynthesis: 1, 1
- Biosynthesis of ansamycins: 1, 1
- Limonene and pinene degradation: 1, 1
- Insect hormone biosynthesis: 1, 0
- Linoleic acid metabolism: 1, 1
- Caprolactam degradation: 1, 1

Biomass reaction BIOMASS_REACTION: glycine + L-tyrosine zwitterion + L-aspartate(1-) + L-lysinium(1+) + L-threonine zwitterion + L-isoleucine zwitterion + L-leucine zwitterion + L-valine zwitterion + L-argininium(1+) + L-asparagine zwitterion + glutamate(1-) + L-glutamine zwitterion + L-proline + L-histidine zwitterion + L-alanine zwitterion + L-serine + L-cysteine zwitterion + L-methionine zwitterion + L-phenylalanine + L-tryptophan zwitterion + AMP + GMP(3-) + CMP + UMP(2-) + dAMP + dGMP(2-) + dCMP(2-) + dTMP + glycogen + ATP => ADP + phosphate + biomass